De Novo Triacylglycerol Biosynthesis TG(16:1(9Z)/18:2(9Z,12Z)/20:0) (SMP0065570, PW066580)

Organism: Mus musculus
Category: Metabolic

Description
A triglyceride (TG, triacylglycerol, TAG, or triacylglyceride) is an ester derived from glycerol and three fatty acids. Triglycerides are the main constituents of body fat in humans and other animals, as well as vegetable fat. They are also present in the blood to enable the bidirectional transference of adipose fat and blood glucose from the liver, and are a major component of human skin oils (Wikipedia). De novo biosynthesis of triglycerides is also known as the phosphatidic acid pathway, and it is mainly associated with the liver and adipose tissue. All membrane-localized enzymes are coloured dark green in the image. First, dihydroxyacetone phosphate (or glycerone phosphate) from glycolysis is used by the cytosolic enzyme glycerol-3-phosphate dehydrogenase [NAD(+)] to synthesize sn-glycerol 3-phosphate. Second, the mitochondrial outer membrane enzyme glycerol-3-phosphate acyltransferase esterifies an acyl-group to the sn-1 position of sn-glycerol 3-phosphate to form 1-acyl-sn-glycerol 3-phosphate (lysophosphatidic acid or LPA). The next three steps are localized to the endoplasmic reticulum membrane. The enzyme 1-acyl-sn-glycerol-3-phosphate acyltransferase converts LPA into phosphatidic acid (1,2-diacyl-sn-glycerol 3-phosphate) by esterifying an acyl-group to the sn-2 position of the glycerol backbone. Next, magnesium-dependent phosphatidate phosphatase catalyzes the conversion of phosphatidic acid into diacylglycerol. Last, the enzyme diacylglycerol O-acyltransferase synthesizes triacylglycerol from diacylglycerol and a fatty acyl-CoA.

Steps
1. NADH + Dihydroxyacetone phosphate + Hydrogen Ion => NAD + Glycerol 3-phosphate; enzyme: Glycerol-3-phosphate dehydrogenase [NAD(+)], cytoplasmic (Gpd1)
2. Palmitoleyl-CoA + Glycerol 3-phosphate => Coenzyme A + LPA(16:1(9Z)/0:0); enzyme: Glycerol-3-phosphate acyltransferase 1, mitochondrial (Gpam)
3. Transport: LPA(16:1(9Z)/0:0) [Mitochondrial Outer Membrane] => LPA(16:1(9Z)/0:0) [Endoplasmic Reticulum Membrane]
4. Linoleoyl-CoA + LPA(16:1(9Z)/0:0) => Coenzyme A + PA(16:1(9Z)/18:2(9Z,12Z)); enzyme: 1-acyl-sn-glycerol-3-phosphate acyltransferase beta (Agpat2)
5. PA(16:1(9Z)/18:2(9Z,12Z)) + Water => DG(16:1(9Z)/18:2(9Z,12Z)/0:0) + Phosphate; enzyme: Phosphatidate phosphatase LPIN1 (Lpin1)
6. Eicosanoyl-CoA + DG(16:1(9Z)/18:2(9Z,12Z)/0:0) => Coenzyme A + TG(16:1(9Z)/18:2(9Z,12Z)/20:0)[iso6]; enzyme: Diacylglycerol O-acyltransferase 1 (Dgat1)

Linked pathways
Glycolysis via Dihydroxyacetone phosphate

Proteins
Diacylglycerol O-acyltransferase 1 (Dgat1, Q9Z2A7); Glycerol-3-phosphate acyltransferase 1, mitochondrial (Gpam, Q61586); Phosphatidate phosphatase LPIN1 (Lpin1, Q91ZP3); 1-acyl-sn-glycerol-3-phosphate acyltransferase beta (Agpat2, Q8K3K7); Glycerol-3-phosphate dehydrogenase [NAD(+)], cytoplasmic (Gpd1, P13707)

Metabolites
Coenzyme A; DG(16:1(9Z)/18:2(9Z,12Z)/0:0); Dihydroxyacetone phosphate; Eicosanoyl-CoA; Glycerol 3-phosphate; Hydrogen Ion; LPA(16:1(9Z)/0:0); Linoleoyl-CoA; NAD; NADH; PA(16:1(9Z)/18:2(9Z,12Z)); Palmitoleyl-CoA; Phosphate; TG(16:1(9Z)/18:2(9Z,12Z)/20:0)[iso6]; Water